One subsystem of Lactobacillus kunkeei strain LAnu (Tjmoutinho/Lactobacillus), a genome-scale metabolic model of Apilactobacillus kunkeei: 3 reactions and 3 genes.
The model file names no subsystems; reactions are grouped by the subsystem or pathway that their identifiers have in BiGG, VMH, KEGG or MetaCyc, so a group may be only a fragment of its pathway.

1. glutamate racemase, EC 5.1.1.3
   L-Glutamate ⇌ D-Glutamate  (cytosol)
   Genes: 148814_._15_._peg_._570 or 148814_._15_._peg_._1115

2. UDP-N-acetylmuramoyl-L-alanine:D-glutamate ligase(ADP-forming), EC 6.3.2.9
   ATP + D-Glutamate + UDP-N-acetylmuramoyl-L-alanine → ADP + Phosphate + H+ + UDP-N-acetylmuramoyl-L-alanyl-D-glutamate  (cytosol)
   Genes: 148814_._15_._peg_._917

3. UDP-N-acetylmuramate:L-alanine ligase (ADP-forming), EC 6.3.2.8
   ATP + L-Alanine + UDP-MurNAc → ADP + Phosphate + H+ + UDP-N-acetylmuramoyl-L-alanine  (cytosol)

Genes: 148814_._15_._peg_._917, 148814_._15_._peg_._570, 148814_._15_._peg_._1115

Subsystem: D-Glutamine and D-glutamate metabolism